One subsystem of Mada106 (Talon-Jost/SynCom), a genome-scale metabolic model of an organism or community that the file does not name: 10 reactions and 2 genes.

reaction | equation | compartment | EC | gene rule | PMID
3alpha,7alpha,12alpha-trihydroxy-5beta-cholanoyl-CoA:propanoyl-CoA C-acyltransferase | Propionyl-CoA + Choloyl-CoA ⇌ CoA + 3alpha,7alpha,12alpha-Trihydroxy-5beta-24-oxocholestanoyl-CoA | cytosol | 2.3.1.176, 2.3.1.154 | gnl_DSMZ_unitig_0_quiver_consensus_39862_41064 | -
5beta-cholestane-3alpha,7alpha-diol,NADPH:oxygen oxidoreductase (26-hydroxylating) | H+ + O2 + NADPH + 5beta-Cholestane-3alpha,7alpha-diol → H2O + NADP + 5beta-Cholestane-3alpha,7alpha,26-triol | cytosol | 1.14.15.15, 1.14.13.15 | gnl_DSMZ_unitig_0_quiver_consensus_3227238_3226045 | -
5beta-Cholestane-3alpha,7alpha,12alpha-triol,NADPH:oxygen oxidoreductase (26-hydroxylating) | H+ + O2 + NADPH + 3alpha,7alpha,12alpha-Trihydroxycoprostane → H2O + NADP + 5beta-Cholestane-3alpha,7alpha,12alpha,26-tetrol | cytosol | 1.14.15.15, 1.14.13.15 | gnl_DSMZ_unitig_0_quiver_consensus_3227238_3226045 | -
4,8,12-Trimethyltridecanoyl-CoA:propanoyl-CoA C2-4,8,12-trimethyltridecanoyltransferase | Propionyl-CoA + 4,8,12-Trimethyltridecanoyl-CoA ⇌ CoA + 3-Oxopristanoyl-CoA | cytosol | 2.3.1.176, 2.3.1.154 | gnl_DSMZ_unitig_0_quiver_consensus_39862_41064 | -
3alpha,7alpha-dihydroxy-5beta-cholestanate,NADPH:oxygenoxidoreductase (26-hydroxylating) | O2 + NADPH + 3alpha,7alpha-Dihydroxy-5beta-cholestan-26-al → H2O + NADP + 3alpha,7alpha-Dihydroxy-5beta-cholestanate | cytosol | 1.14.15.15, 1.14.13.15 | gnl_DSMZ_unitig_0_quiver_consensus_3227238_3226045 | -
cholesterol 26-hydroxylase | H+ + O2 + NADPH + Cholesterol → H2O + NADP + 26-Hydroxycholesterol | cytosol | 1.14.15.15, 1.14.13.15 | gnl_DSMZ_unitig_0_quiver_consensus_3227238_3226045 | -
cholest-5-ene-3beta,26-diol,NADPH:oxygen oxidoreductase(26-hydroxylating) | 2 H+ + 2 O2 + 2 NADPH + 26-Hydroxycholesterol → 3 H2O + 2 NADP + 3beta-Hydroxy-5-cholestenoate | cytosol | 1.14.15.15, 1.14.13.15 | gnl_DSMZ_unitig_0_quiver_consensus_3227238_3226045 | -
Propanoyl-CoA:acetyl-CoA C-acyltransferase | Propionyl-CoA + Chenodeoxycholoyl-CoA ⇌ CoA + 3alpha,7alpha-Dihydroxy-5beta-24-oxocholestanoyl-CoA | cytosol | 2.3.1.176, 2.3.1.154 | gnl_DSMZ_unitig_0_quiver_consensus_39862_41064 | -
3alpha,7alpha,12alpha-trihydroxy-5beta-cholestanoate,NADPH:oxygenoxidoreductase (26-hydroxylating) | O2 + NADPH + 3alpha,7alpha,12alpha-Trihydroxy-5beta-cholestan-26-al → H2O + NADP + 3alpha,7alpha,12alpha-Trihydroxy-5beta-cholestanate | cytosol | 1.14.15.15, 1.14.13.15 | gnl_DSMZ_unitig_0_quiver_consensus_3227238_3226045 | -
7alpha,26-dihydroxy-4-cholesten-3-one,NADPH:oxygen oxidoreductase(26-hydroxylating) | 2 H+ + 2 O2 + 2 NADPH + 7alpha,26-Dihydroxy-4-cholesten-3-one → 3 H2O + 2 NADP + 7alpha-Hydroxy-3-oxo-4-cholestenoate | cytosol | 1.14.15.15, 1.14.13.15 | gnl_DSMZ_unitig_0_quiver_consensus_3227238_3226045 | -

Subsystem: bile acid biosynthesis, neutral pathway